Pathway: Methane metabolism - Cyanobacterium endosymbiont of Epithemia turgida
KEGG pathway ceo00680
Organism: Cyanobacterium endosymbiont of Epithemia turgida (Prokaryotes > Bacteria > Cyanobacteriota > unclassified Cyanobacteria)
Genes are placed on KEGG's reference pathway by orthology. The organism may not use every step.
Class: Metabolism > Energy metabolism

Methane is metabolized principally by methanotrophs and methanogens in the global carbon cycle. Methanotrophs consume methane as the only source of carbon, while methanogens produce methane as a metabolic byproduct. Methylotrophs, which are microorganisms that can obtain energy for growth by oxidizing one-carbon compounds, such as methanol and methane, are situated between methanotrophs and methanogens. Methanogens can obtain energy for growth by converting a limited number of substrates to methane under anaerobic conditions. Three types of methanogenic pathways are known: CO2 to methane, methanol to methane, and acetate to methane. Methanogens use 2-mercaptoethanesulfonate (CoM; coenzyme M) as the terminal methyl carrier in methanogenesis and have four enzymes for CoM biosynthesis. Coenzyme B-Coenzyme M heterodisulfide reductase (Hdr), requiring for the final reaction steps of methanogenic pathway, is divided into two types: cytoplasmic HdrABC in most methanogens and membrane-bound HdrED in Methanosarcina species. In methanotrophs and methyltrophs methane is oxidized to form formaldehyde, which is at the diverging point for further oxidation to CO2 for energy source and assimilation for biosynthesis. There are three pathways that convert formaldehyde to C2 or C3 compounds: serine pathway, ribulose monophosphate pathway, and xylulose monophosphate pathway. The first two pathways are found in prokaryotes and the third is found in yeast. As a special case of methylotrophs, various amines can be used as carbon sources in trimethylamine metabolism.

## Formaldehyde assimilation, xylulose monophosphate pathway (module M00344, partly present)
Step 1: Formaldehyde => Glycerone. Reaction R01440. No gene is listed for this step.
Step 2: Glycerone => Glycerone phosphate. Reaction R01011. No gene is listed for this step.
Step 3: Glycerone phosphate <=> D-Fructose 1,6-bisphosphate. D-Fructose 1,6-bisphosphate <=> Glycerone phosphate + D-Glyceraldehyde 3-phosphate (R01068, EC 4.1.2.13). Catalysed by fructose-bisphosphate aldolase, class II: ETSB_1812.
Step 4: D-Fructose 1,6-bisphosphate => D-Fructose 6-phosphate. D-Fructose 1,6-bisphosphate + H2O <=> D-Fructose 6-phosphate + Orthophosphate (R00762, EC 3.1.3.11). Catalysed by fructose-1,6-bisphosphatase I: ETSB_1781.

## Further reactions
- Glycine => L-Serine. 5,10-Methylenetetrahydrofolate + Glycine + H2O <=> Tetrahydrofolate + L-Serine (R00945, EC 2.1.2.1). Catalysed by glycine hydroxymethyltransferase: glyA (ETSB_1876).
- 2-Phospho-D-glycerate <=> Phosphoenolpyruvate. 2-Phospho-D-glycerate <=> Phosphoenolpyruvate + H2O (R00658, EC 4.2.1.11). Catalysed by enolase 1/2/3: eno (ETSB_1215).
- Phosphoenolpyruvate => Oxaloacetate. Orthophosphate + Oxaloacetate <=> H2O + Phosphoenolpyruvate + CO2 (R00345, EC 4.1.1.31). Catalysed by phosphoenolpyruvate carboxylase: ppc (ETSB_0784).
- Acetate <=> Acetyl phosphate. ATP + Acetate <=> ADP + Acetyl phosphate (R00315, EC 2.7.2.1). Catalysed by acetate kinase: ackA (ETSB_0928).
- 3-Phospho-D-glycerate => 3-Phosphonooxypyruvate. 3-Phospho-D-glycerate + NAD+ <=> 3-Phosphonooxypyruvate + NADH + H+ (R01513, EC 1.1.1.95). Catalysed by D-3-phosphoglycerate dehydrogenase / 2-oxoglutarate reductase: serA (ETSB_1292).
- L-Serine => 5,10-Methylenetetrahydromethanopterin. L-Serine + 5,6,7,8-Tetrahydromethanopterin <=> 5,10-Methylenetetrahydromethanopterin + Glycine + H2O (R09099, EC 2.1.2.1). Catalysed by glycine hydroxymethyltransferase: glyA.
- 2-Phospho-D-glycerate <=> 3-Phospho-D-glycerate (R01518, EC 5.4.2.12). Catalysed by 2,3-bisphosphoglycerate-independent phosphoglycerate mutase: gpmI (ETSB_1591).
